Cardiolipin Biosynthesis CL(10:0/10:0/23:1(11Z)/25:1(11Z)) (PW003695)

Organism: Saccharomyces cerevisiae S288C
Source: YMDB

Proteins
Probable 1-acyl-sn-glycerol-3-phosphate acyltransferase (SLC1, YDL052C, P33333); Glycerol-3-phosphate O-acyltransferase 1 (GPT1, YBL011W, P32784); Glycerol-3-phosphate O-acyltransferase 2 (GPT2, YKR067W, P36148); Lysophospholipid acyltransferase (ALE1, YOR175C, Q08548); CDP-diacylglycerol--glycerol-3-phosphate 3-phosphatidyltransferase (PGS1, YCL004W, P25578); Phosphatidate cytidylyltransferase (CDS1, YBR029C, P38221); Cardiolipin synthase (CRD1, YDL142C, Q07560); Lipase 5 (TGL5, YOR081C, Q12043); Lipase 4 (TGL4, YKR089C, P36165); Phosphatidylglycerophosphatase GEP4, mitochondrial (GEP4, YHR100C, P38812); Taz1p (N1NWI7); Cld1p (N1P9W4); Mitochondrial distribution and morphology protein 35 (MDM35, YKL053C-A, O60200); Mitochondrial distribution and morphology protein 10 (MDM10, YAL010C, P18409); Maintenance of mitochondrial morphology protein 1 (MMM1, YLL006W, P41800); Mitochondrial distribution and morphology protein 34 (MDM34, YGL219C, P53083); Phosphatidate cytidylyltransferase, mitochondrial (TAM41, YGR046W, P53230); Protein UPS1, mitochondrial (UPS1, YLR193C, Q05776); Lysophosphatidic acid:oleoyl-CoA acyltransferase 1 (LOA1, YPR139C, Q06508); Mitochondrial distribution and morphology protein 12 (MDM12, YOL009C, Q92328)

Metabolites
Coenzyme A; Glycerol 3-phosphate; Pyrophosphate; LPA(16:0/0:0); Cytidine triphosphate; Palmityl-CoA; Dihydroxyacetone phosphate; Cytidine monophosphate; NADPH; NADP; hexadec-2-enoyl-CoA; palmitoyl-CoA; hydron; water; phosphate; PA(16:0/16:1(9Z)); CL(10:0/10:0/23:1(11Z)/25:1(11Z)); 1-MLCL(0:0/16:0/16:0/16:0); 2-MLCL(16:0/16:0/16:0/0:0); CDP-DG(10:0/10:0); CDP-DG(23:1(11Z)/25:1(11Z)); PA(10:0/10:0); Glycerone phosphate; PG(10:0/10:0); PGP(10:0/10:0)

Reactions of these enzymes among the pathway's metabolites
1. PA(10:0/10:0) + Hydrogen Ion + Cytidine triphosphate => Pyrophosphate + CDP-DG(10:0/10:0); enzyme: Phosphatidate cytidylyltransferase (CDS1), Phosphatidate cytidylyltransferase, mitochondrial (TAM41)
2. CDP-DG(10:0/10:0) + Glycerol 3-phosphate => PGP(10:0/10:0) + hydron + Cytidine monophosphate; enzyme: CDP-diacylglycerol--glycerol-3-phosphate 3-phosphatidyltransferase (PGS1)
3. PGP(10:0/10:0) + water => phosphate + PG(10:0/10:0); enzyme: Phosphatidylglycerophosphatase GEP4, mitochondrial (GEP4)
4. PG(10:0/10:0) + CDP-DG(23:1(11Z)/25:1(11Z)) => Cytidine monophosphate + Hydrogen Ion + CL(10:0/10:0/23:1(11Z)/25:1(11Z)); enzyme: Cardiolipin synthase (CRD1)
5. CL(10:0/10:0/23:1(11Z)/25:1(11Z)) => 1-MLCL(0:0/16:0/16:0/16:0); enzyme: Cld1p (N1P9W4)
6. 2-MLCL(16:0/16:0/16:0/0:0) => CL(10:0/10:0/23:1(11Z)/25:1(11Z)); enzyme: Taz1p (N1NWI7)